One subsystem of Path2Models BMID000000140449, a genome-scale metabolic model of Salmonella choleraesuis (strain SC-B67): 25 reactions and 14 genes.
The model assigns no subsystems; reactions are grouped by the KEGG pathway of their KEGG reaction, so a group may be only a fragment of its pathway. Arrows are two-way because the pipeline did not curate directions.

1. butanoyl-CoA:acetyl-CoA C-butanoyltransferase, EC 2.3.1.155, 2.3.1.16, 2.3.1.9
   CoA + 3-oxohexanoyl-CoA <-> acetyl-CoA(4-) + butanoyl-CoA  (intracellular)
   Genes: SC2958 or SC2391 or SC3879

2. Hexanoyl-CoA:acetyl-CoA C-acyltransferase, EC 2.3.1.155, 2.3.1.16, 2.3.1.9
   CoA + 3-oxooctanoyl-CoA <-> acetyl-CoA(4-) + hexanoyl-CoA  (intracellular)
   Genes: SC2391 or SC3879

3. Octanoyl-CoA:acetyl-CoA C-acyltransferase, EC 2.3.1.155, 2.3.1.16, 2.3.1.9
   CoA + 3-oxodecanoyl-CoA <-> acetyl-CoA(4-) + octanoyl-CoA(4-)  (intracellular)
   Genes: SC2391 or SC3879

4. Decanoyl-CoA:acetyl-CoA C-acyltransferase, EC 2.3.1.155, 2.3.1.16, 2.3.1.9
   CoA + 3-oxolauroyl-CoA <-> acetyl-CoA(4-) + decanoyl-CoA  (intracellular)
   Genes: SC2391 or SC3879

5. Lauroyl-CoA:acetyl-CoA C-acyltransferase, EC 2.3.1.155, 2.3.1.16, 2.3.1.9
   CoA + 3-oxotetradecanoyl-CoA <-> acetyl-CoA(4-) + lauroyl-CoA(4-)  (intracellular)
   Genes: SC2391 or SC3879

6. myristoyl-CoA:acetylCoA C-myristoyltransferase, EC 2.3.1.155, 2.3.1.16, 2.3.1.9
   CoA + 3-oxopalmitoyl-CoA(4-) <-> acetyl-CoA(4-) + myristoyl-CoA(4-)  (intracellular)
   Genes: SC2391 or SC3879

7. trans-Tetradec-2-enoyl-CoA reductase, EC 1.3.1.38, 1.3.1.8
   H(+) + NADPH + trans-tetradec-2-enoyl-CoA <-> myristoyl-CoA(4-) + NADP(+)  (intracellular)
   Genes: SC0310 or SC0851

8. hexadecanoyl-CoA:NADP+ trans-2-oxidoreductase, EC 1.3.1.38, 1.3.1.8
   H(+) + (E)-hexadec-2-enoyl-CoA + NADPH <-> NADP(+) + palmitoyl-CoA  (intracellular)
   Genes: SC0310 or SC0851

9. trans-Dodec-2-enoyl-CoA reductase, EC 1.3.1.38, 1.3.1.8
   H(+) + NADPH + trans-dodec-2-enoyl-CoA(4-) <-> lauroyl-CoA(4-) + NADP(+)  (intracellular)
   Genes: SC0310 or SC0851

10. trans-Dec-2-enoyl-CoA reductase, EC 1.3.1.38, 1.3.1.8
   H(+) + trans-dec-2-enoyl-CoA + NADPH <-> decanoyl-CoA + NADP(+)  (intracellular)
   Genes: SC0310 or SC0851

11. trans-Oct-2-enoyl-CoA reductase, EC 1.3.1.38, 1.3.1.8
   H(+) + NADPH + trans-oct-2-enoyl-CoA <-> octanoyl-CoA(4-) + NADP(+)  (intracellular)
   Genes: SC0310 or SC0851

12. trans-Hex-2-enoyl-CoA reductase, EC 1.3.1.38, 1.3.1.8
   H(+) + NADPH + trans-hex-2-enoyl-CoA <-> NADP(+) + hexanoyl-CoA  (intracellular)
   Genes: SC0310 or SC0851

13. Palmitoyl-CoA hydrolase, EC 3.1.2.2, 3.1.2.22
   H2O + palmitoyl-CoA <-> H(+) + palmitate + CoA  (intracellular)
   Genes: SC1732 or SC0507 or SC0547 or SC1811 or MetaCyc_GH9O_671_MONOMER or MetaCyc_GH9O_1506_MONOMER or MetaCyc_GH9O_2778_MONOMER

14. (S)-hydroxyhexanoyl-CoA:NAD+ oxidoreductase, EC 1.1.1.211, 1.1.1.35
   H(+) + NADH(2-) + 3-oxohexanoyl-CoA <-> (S)-3-hydroxyhexanoyl-CoA + NAD(+)  (intracellular)
   Genes: SC2390 or SC3880

15. (S)-Hydroxyhexanoyl-CoA hydro-lyase, EC 4.2.1.-, 4.2.1.17, 4.2.1.74
   H2O + trans-hex-2-enoyl-CoA <-> (S)-3-hydroxyhexanoyl-CoA  (intracellular)
   Genes: SC2390 or SC3880

16. (S)-hydroxyoctanoyl-CoA:NAD+ oxidoreductase, EC 1.1.1.211, 1.1.1.35
   H(+) + NADH(2-) + 3-oxooctanoyl-CoA <-> (S)-3-hydroxyoctanoyl-CoA + NAD(+)  (intracellular)
   Genes: SC2390 or SC3880

17. (S)-Hydroxyoctanoyl-CoA hydro-lyase, EC 4.2.1.17, 4.2.1.74
   H2O + trans-oct-2-enoyl-CoA <-> (S)-3-hydroxyoctanoyl-CoA  (intracellular)
   Genes: SC2390 or SC3880

18. (S)-hydroxydecanoyl-CoA:NAD+ oxidoreductase, EC 1.1.1.211, 1.1.1.35
   H(+) + NADH(2-) + 3-oxodecanoyl-CoA <-> (S)-3-hydroxydecanoyl-CoA + NAD(+)  (intracellular)
   Genes: SC2390 or SC3880

19. (S)-Hydroxydecanoyl-CoA hydro-lyase, EC 4.2.1.17, 4.2.1.74
   H2O + trans-dec-2-enoyl-CoA <-> (S)-3-hydroxydecanoyl-CoA  (intracellular)
   Genes: SC2390 or SC3880

20. (S)-3-hydroxydodecanoyl-CoA:NAD+ oxidoreductase, EC 1.1.1.211, 1.1.1.35
   H(+) + NADH(2-) + 3-oxolauroyl-CoA <-> (S)-3-hydroxylauroyl-CoA + NAD(+)  (intracellular)
   Genes: SC2390 or SC3880

21. (S)-3-Hydroxydodecanoyl-CoA hydro-lyase, EC 4.2.1.17, 4.2.1.74
   H2O + trans-dodec-2-enoyl-CoA(4-) <-> (S)-3-hydroxylauroyl-CoA  (intracellular)
   Genes: SC2390 or SC3880

22. (S)-3-Hydroxytetradecanoyl-CoA:NAD+ oxidoreductase, EC 1.1.1.211, 1.1.1.35
   H(+) + NADH(2-) + 3-oxotetradecanoyl-CoA <-> (S)-3-hydroxytetradecanoyl-CoA + NAD(+)  (intracellular)
   Genes: SC2390 or SC3880

23. (S)-3-Hydroxytetradecanoyl-CoA hydro-lyase, EC 4.2.1.17, 4.2.1.74
   H2O + trans-tetradec-2-enoyl-CoA <-> (S)-3-hydroxytetradecanoyl-CoA  (intracellular)
   Genes: SC2390 or SC3880

24. (S)-3-Hydroxyhexadecanoyl-CoA:NAD+ oxidoreductase, EC 1.1.1.211, 1.1.1.35
   H(+) + NADH(2-) + 3-oxopalmitoyl-CoA(4-) <-> NAD(+) + (S)-3-hydroxypalmitoyl-CoA  (intracellular)
   Genes: SC2390 or SC3880

25. (S)-3-Hydroxyhexadecanoyl-CoA hydro-lyase, EC 4.2.1.17, 4.2.1.74
   H2O + (E)-hexadec-2-enoyl-CoA <-> (S)-3-hydroxypalmitoyl-CoA  (intracellular)
   Genes: SC2390 or SC3880

Genes: SC2958, SC2391, SC3879, SC2390, SC3880, SC1732, SC0507, SC0547, SC1811, MetaCyc_GH9O_671_MONOMER, MetaCyc_GH9O_1506_MONOMER, MetaCyc_GH9O_2778_MONOMER, SC0310, SC0851

Subsystem: Fatty acid elongation